Pathway: Aminoacyl-tRNA biosynthesis - Escherichia coli APEC O1 (APEC)
KEGG pathway ecv00970
Organism: Escherichia coli APEC O1 (APEC) (Prokaryotes > Bacteria > Enterobacteria > Escherichia)
Genes are placed on KEGG's reference pathway by orthology. The organism may not use every step.
Class: Genetic Information Processing > Translation

## Reactions
L-Tyrosine => L-Tyrosyl-tRNA(Tyr). ATP + L-Tyrosine + tRNA(Tyr) <=> AMP + Diphosphate + L-Tyrosyl-tRNA(Tyr) (R02918, EC 6.1.1.1). Catalysed by tyrosyl-tRNA synthetase: tyrS (APECO1_720).
L-Alanine => L-Alanyl-tRNA. ATP + L-Alanine + tRNA(Ala) <=> AMP + Diphosphate + L-Alanyl-tRNA (R03038, EC 6.1.1.7). Catalysed by alanyl-tRNA synthetase: alaS (APECO1_3829).
L-Arginine => L-Arginyl-tRNA(Arg). ATP + L-Arginine + tRNA(Arg) <=> AMP + Diphosphate + L-Arginyl-tRNA(Arg) (R03646, EC 6.1.1.19). Catalysed by arginyl-tRNA synthetase: argS (APECO1_926).
L-Asparagine => L-Asparaginyl-tRNA(Asn). ATP + L-Asparagine + tRNA(Asn) <=> AMP + Diphosphate + L-Asparaginyl-tRNA(Asn) (R03648, EC 6.1.1.22). Catalysed by asparaginyl-tRNA synthetase: asnS (APECO1_42).
L-Cysteine => L-Cysteinyl-tRNA(Cys). ATP + L-Cysteine + tRNA(Cys) <=> AMP + Diphosphate + L-Cysteinyl-tRNA(Cys) (R03650, EC 6.1.1.16). Catalysed by cysteinyl-tRNA synthetase: cysS (APECO1_1488).
L-Glutamine => Glutaminyl-tRNA. ATP + L-Glutamine + tRNA(Gln) <=> AMP + Diphosphate + Glutaminyl-tRNA (R03652, EC 6.1.1.18). Catalysed by glutaminyl-tRNA synthetase: glnS (APECO1_1384).
Glycine => Glycyl-tRNA(Gly). ATP + Glycine + tRNA(Gly) <=> AMP + Diphosphate + Glycyl-tRNA(Gly) (R03654, EC 6.1.1.14). Catalysed by glycyl-tRNA synthetase alpha chain: glyQ (APECO1_2890); glycyl-tRNA synthetase beta chain: glyS (APECO1_2891).
L-Histidine => L-Histidyl-tRNA(His). ATP + L-Histidine + tRNA(His) <=> AMP + Diphosphate + L-Histidyl-tRNA(His) (R03655, EC 6.1.1.21). Catalysed by histidyl-tRNA synthetase: hisS (APECO1_4010).
L-Isoleucine => L-Isoleucyl-tRNA(Ile). ATP + L-Isoleucine + tRNA(Ile) <=> AMP + Diphosphate + L-Isoleucyl-tRNA(Ile) (R03656, EC 6.1.1.5). Catalysed by isoleucyl-tRNA synthetase: ileS (APECO1_1957).
L-Leucine => L-Leucyl-tRNA. ATP + L-Leucine + tRNA(Leu) <=> AMP + Diphosphate + L-Leucyl-tRNA (R03657, EC 6.1.1.4). Catalysed by leucyl-tRNA synthetase: leuS (APECO1_14132).
L-Lysine => L-Lysyl-tRNA. ATP + L-Lysine + tRNA(Lys) <=> AMP + Diphosphate + L-Lysyl-tRNA (R03658, EC 6.1.1.6). Catalysed by lysyl-tRNA synthetase, class II: lysS (APECO1_2324), lysS (APECO1_3637).
L-Methionine => L-Methionyl-tRNA. ATP + L-Methionine + tRNA(Met) <=> AMP + Diphosphate + L-Methionyl-tRNA (R03659, EC 6.1.1.10). Catalysed by methionyl-tRNA synthetase: metG (APECO1_4433).
L-Methionyl-tRNA + 10-Formyltetrahydrofolate <=> Tetrahydrofolate + N-Formylmethionyl-tRNA (R03940, EC 2.1.2.9). Catalysed by methionyl-tRNA formyltransferase: fmt (APECO1_3159).
L-Phenylalanine => L-Phenylalanyl-tRNA(Phe). ATP + L-Phenylalanine + tRNA(Phe) <=> AMP + Diphosphate + L-Phenylalanyl-tRNA(Phe) (R03660, EC 6.1.1.20). Catalysed by phenylalanyl-tRNA synthetase alpha chain: pheS (APECO1_788); phenylalanyl-tRNA synthetase beta chain: pheT (APECO1_787).
L-Proline => L-Prolyl-tRNA(Pro). ATP + L-Proline + tRNA(Pro) <=> AMP + Diphosphate + L-Prolyl-tRNA(Pro) (R03661, EC 6.1.1.15). Catalysed by prolyl-tRNA synthetase: proS (APECO1_1793).
L-Serine => L-Seryl-tRNA(Ser). ATP + L-Serine + tRNA(Ser) <=> AMP + Diphosphate + L-Seryl-tRNA(Ser) (R03662, EC 6.1.1.11). Catalysed by seryl-tRNA synthetase: serS (APECO1_1196).
L-Threonine => L-Threonyl-tRNA(Thr). ATP + L-Threonine + tRNA(Thr) <=> AMP + Diphosphate + L-Threonyl-tRNA(Thr) (R03663, EC 6.1.1.3). Catalysed by threonyl-tRNA synthetase: thrS (APECO1_791).
L-Tryptophan => L-Tryptophanyl-tRNA(Trp). ATP + L-Tryptophan + tRNA(Trp) <=> AMP + Diphosphate + L-Tryptophanyl-tRNA(Trp) (R03664, EC 6.1.1.2). Catalysed by tryptophanyl-tRNA synthetase: trpS (APECO1_3079).
L-Valine => L-Valyl-tRNA(Val). ATP + L-Valine + tRNA(Val) <=> AMP + Diphosphate + L-Valyl-tRNA(Val) (R03665, EC 6.1.1.9). Catalysed by valyl-tRNA synthetase: valS (APECO1_2136).
L-Aspartate => L-Aspartyl-tRNA(Asp). tRNA(Asp) + L-Aspartate + ATP <=> L-Aspartyl-tRNA(Asp) + Diphosphate + AMP (R05577, EC 6.1.1.12). Catalysed by aspartyl-tRNA synthetase: aspS (APECO1_916).
L-Glutamate => L-Glutamyl-tRNA(Glu). tRNA(Glu) + L-Glutamate + ATP <=> L-Glutamyl-tRNA(Glu) + Diphosphate + AMP (R05578, EC 6.1.1.17). Catalysed by glutamyl-tRNA synthetase: gltX (APECO1_4141).
L-Serine => L-Seryl-tRNA(Sec). ATP + L-Serine + tRNA(Sec) <=> AMP + Diphosphate + L-Seryl-tRNA(Sec) (R08218, EC 6.1.1.11). Catalysed by seryl-tRNA synthetase: serS.
L-Seryl-tRNA(Sec) => L-Selenocysteinyl-tRNA(Sec). L-Seryl-tRNA(Sec) + Selenophosphoric acid <=> L-Selenocysteinyl-tRNA(Sec) + Orthophosphate (R08219, EC 2.9.1.1). Catalysed by L-seryl-tRNA(Ser) seleniumtransferase: selA (APECO1_2862).

## Other genes on the map
APECO1_t02: tRNA-Ala [K14218]
APECO1_t44: tRNA-Ala [K14218]
APECO1_t45: tRNA-Ala [K14218]
APECO1_t51: tRNA-Ala [K14218]
APECO1_t67: tRNA-Ala [K14218]
APECO1_t78: tRNA-Ala [K14218]
APECO1_t05: tRNA-Arg [K14219]
APECO1_t26: tRNA-Arg [K14219]
APECO1_t43: tRNA-Arg [K14219]
APECO1_t50: tRNA-Arg [K14219]
APECO1_t53: tRNA-Arg [K14219]
APECO1_t54: tRNA-Arg [K14219]
APECO1_t55: tRNA-Arg [K14219]
APECO1_t56: tRNA-Arg [K14219]
APECO1_t73: tRNA-Arg [K14219]
APECO1_t38: tRNA-Asn [K14220]
APECO1_t39: tRNA-Asn [K14220]
APECO1_t40: tRNA-Asn [K14220]
APECO1_t41: tRNA-Asn [K14220]
APECO1_t03: tRNA-Asp [K14221]
APECO1_t71: tRNA-Asp [K14221]
APECO1_t32: tRNA-Cys [K14222]
APECO1_t06: tRNA-Gln [K14223]
APECO1_t07: tRNA-Gln [K14223]
APECO1_t09: tRNA-Gln [K14223]
APECO1_t10: tRNA-Gln [K14223]
APECO1_t01: tRNA-Glu [K14224]
APECO1_t70: tRNA-Glu [K14224]
APECO1_t79: tRNA-Glu [K14224]
APECO1_t84: tRNA-Glu [K14224]
APECO1_t28: tRNA-Gly [K14225]
APECO1_t33: tRNA-Gly [K14225]
APECO1_t34: tRNA-Gly [K14225]
APECO1_t61: tRNA-Gly [K14225]
APECO1_t82: tRNA-Gly [K14225]
APECO1_t86: tRNA-Gly [K14225]
APECO1_t87: tRNA-Gly [K14225]
APECO1_t88: tRNA-Gly [K14225]
APECO1_t74: tRNA-His [K14226]
APECO1_t52: tRNA-Ile [K14227]
APECO1_t68: tRNA-Ile [K14227]
APECO1_t77: tRNA-Ile [K14227]
APECO1_t11: tRNA-Leu [K14228]
APECO1_t31: tRNA-Leu [K14228]
APECO1_t65: tRNA-Leu [K14228]
APECO1_t75: tRNA-Leu [K14228]
APECO1_t89: tRNA-Leu [K14228]
APECO1_t90: tRNA-Leu [K14228]
APECO1_t91: tRNA-Leu [K14228]
APECO1_t92: tRNA-Leu [K14228]
APECO1_t13: tRNA-Lys [K14229]
APECO1_t15: tRNA-Lys [K14229]
APECO1_t17: tRNA-Lys [K14229]
APECO1_t18: tRNA-Lys [K14229]
APECO1_t19: tRNA-Lys [K14229]
APECO1_t49: tRNA-Lys [K14229]
APECO1_t08: tRNA-Met [K14230]
APECO1_t12: tRNA-Met [K14230]
APECO1_t25: tRNA-Met [K14230]
APECO1_t36: tRNA-Met [K14230]
APECO1_t58: tRNA-Met [K14230]
APECO1_t59: tRNA-Met [K14230]
APECO1_t60: tRNA-Met [K14230]
APECO1_t63: tRNA-Met [K14230]
APECO1_t64: tRNA-Met [K14230]
APECO1_t62: tRNA-Phe [K14231]
APECO1_t85: tRNA-Phe [K14231]
APECO1_t42: tRNA-Pro [K14232]
APECO1_t76: tRNA-Pro [K14232]
APECO1_t93: tRNA-Pro [K14232]
APECO1_t20: tRNA-Ser [K14233]
APECO1_t21: tRNA-Ser [K14233]
APECO1_t22: tRNA-Ser [K14233]
APECO1_t37: tRNA-Ser [K14233]
APECO1_t57: tRNA-Ser [K14233]
APECO1_t04: tRNA-Thr [K14234]
APECO1_t27: tRNA-Thr [K14234]
APECO1_t35: tRNA-Thr [K14234]
APECO1_t66: tRNA-Thr [K14234]
APECO1_t80: tRNA-Thr [K14234]
APECO1_t83: tRNA-Thr [K14234]
APECO1_t72: tRNA-Trp [K14235]
APECO1_t23: tRNA-Tyr [K14236]
APECO1_t24: tRNA-Tyr [K14236]
APECO1_t81: tRNA-Tyr [K14236]
APECO1_t14: tRNA-Val [K14237]
APECO1_t16: tRNA-Val [K14237]
APECO1_t29: tRNA-Val [K14237]
APECO1_t30: tRNA-Val [K14237]
APECO1_t46: tRNA-Val [K14237]
APECO1_t47: tRNA-Val [K14237]
APECO1_t48: tRNA-Val [K14237]
APECO1_t69: tRNA-Sec [K14238]
